Stanieria-Cyanosphaera (paromita98/RECONSTRUCTION-OF-GENOME-SCALE-METABOLIC-MODEL): ammonia assimilation cycle III
Organism: Stanieria cyanosphaera
5 reactions and 3 genes.

- H2O + D-Glutamine => NH3 + D-Glutamate in the cytosol. D-Glutamine amidohydrolase (EC 3.5.1.38, 3.5.1.2), encoded by NC_019748_1_2334683_2334000 and NC_019748_1_3647630_3648247.
- NH3 + ATP + Undecaprenyl-diphospho-N-acetylmuramoyl-(N-acetylglucosamine)-L-alanyl-D-glutamyl-L-lysyl-D-alanyl-D-alanine => Phosphate + H+ + ADP + Undecaprenyl-diphospho-N-acetylmuramoyl-(N-acetylglucosamine)-L-alanyl-D-glutaminyl-L-lysyl-D-alanyl-D-alanine in the cytosol. glutamine synthetase, putative (EC 6.3.1.2), encoded by NC_019748_1_2174565_2173147.
- NH3 + ATP + Undecaprenyl-diphospho-N-acetylmuramoyl--N-acetylglucosamine-L-ala-D-glu-meso-2-6-diaminopimeloyl-D-ala-D-ala => Phosphate + H+ + ADP + Undecaprenyl-diphospho-N-acetylmuramoyl-(N-acetylglucosamine)-L-alanyl-D-glutaminyl-meso-2,6-diaminopimeloyl-D-alanyl-D-alanine in the cytosol. glutamine synthetase, putative (EC 6.3.1.2), encoded by NC_019748_1_2174565_2173147.
- NH3 + ATP + L-Glutamate => Phosphate + H+ + ADP + L-Glutamine in the cytosol. L-Glutamate:ammonia ligase (ADP-forming) (EC 6.3.1.2), encoded by NC_019748_1_2174565_2173147.
- H2O + L-Glutamine => NH3 + L-Glutamate in the cytosol. L-Glutamine amidohydrolase (EC 3.5.1.38, 3.5.1.2), encoded by NC_019748_1_2334683_2334000 and NC_019748_1_3647630_3648247.